Transport, Inner Membrane in Francisella halioticida
Subsystem of KBase model GCF_002211785.1, a genome-scale metabolic model of Francisella halioticida. It holds 9 reactions and 7 genes.
The model file names no subsystems; reactions are grouped by the subsystem or pathway that their identifiers have in BiGG, VMH, KEGG or MetaCyc, so a group may be only a fragment of its pathway.

reaction | equation | compartment | EC | gene rule | PMID
rxn05298_c0: Na+/glutamate symport | L-Glutamate [extracellular space] + Na+ [extracellular space] ⇌ L-Glutamate [cytosol] + Na+ [cytosol] | several | - | CDV26_RS04410 | -
rxn05500_c0: L-arabinose transport via proton symport | H+ [extracellular space] + L-Arabinose [extracellular space] ⇌ H+ [cytosol] + L-Arabinose [cytosol] | several | - | CDV26_RS04570 and CDV26_RS10335 | -
rxn05219_c0: nonpolar-amino-acid-transporting ATPase | H2O [cytosol] + ATP [cytosol] + L-Methionine [extracellular space] → ADP [cytosol] + Phosphate [cytosol] + L-Methionine [cytosol] + H+ [cytosol] | several | 3.6.3.22 | CDV26_RS07305 | -
rxn05175_c0: spermidine transport via ABC system | H2O [cytosol] + ATP [cytosol] + Spermidine [extracellular space] → ADP [cytosol] + Phosphate [cytosol] + H+ [cytosol] + Spermidine [cytosol] | several | 3.6.3.31 | CDV26_RS03530 and CDV26_RS03525 and CDV26_RS03520 | -
rxn05671_c0: D-xylose transport in via proton symport | H+ [extracellular space] + Xylose [extracellular space] ⇌ H+ [cytosol] + Xylose [cytosol] | several | - | CDV26_RS04570 and CDV26_RS10335 | -
rxn05183_c0: D-methionine transport via ABC system | H2O [cytosol] + ATP [cytosol] + D-Methionine [extracellular space] → ADP [cytosol] + Phosphate [cytosol] + H+ [cytosol] + D-Methionine [cytosol] | several | 7.4.2.j | CDV26_RS07305 | -
rxn05163_c0: putrescine transport via ABC system | H2O [cytosol] + ATP [cytosol] + Putrescine [extracellular space] → ADP [cytosol] + Phosphate [cytosol] + H+ [cytosol] + Putrescine [cytosol] | several | 3.6.3.31 | CDV26_RS03530 and CDV26_RS03525 and CDV26_RS03520 | -
rxn05566_c0: D-galactose transport in via proton symport | H+ [extracellular space] + Galactose [extracellular space] ⇌ H+ [cytosol] + Galactose [cytosol] | several | - | CDV26_RS04570 and CDV26_RS10335 | -
rxn05618_c0: manganese transport in via proton symport | Mn2+ [extracellular space] + H+ [extracellular space] → Mn2+ [cytosol] + H+ [cytosol] | several | 2.A.55.-.- | - | -

Genes: CDV26_RS04410, CDV26_RS04570, CDV26_RS10335, CDV26_RS07305, CDV26_RS03530, CDV26_RS03525, CDV26_RS03520